386585.154 (emmamglass/ProbioticsAndWomensHealth): Limonene and pinene degradation
Organism: Escherichia coli O157:H7 str. Sakai
8 reactions and 8 genes.
The model file names no subsystems; reactions are grouped by the subsystem or pathway that their identifiers have in BiGG, VMH, KEGG or MetaCyc, so a group may be only a fragment of its pathway.
Gene identifiers with a prefix, such as ece:Z3604, appear to be sequence matches in KEGG and can belong to other species.

reaction | equation | compartment | EC | gene rule | PMID
trans-2-Methyl-5-isopropylhexa-2,5-dienoyl-CoA hydro-lyase | trans-2-Methyl-5-isopropylhexa-2,5-dienoyl-CoA + H2O ⇌ 3-Hydroxy-2,6-dimethyl-5-methylene-heptanoyl-CoA | cytosol | 4.2.1.17 | ece:Z3604 or ecs:ECs4774 | -
cis-2-Methyl-5-isopropylhexa-2,5-dienoyl-CoA hydro-lyase | cis-2-Methyl-5-isopropylhexa-2,5-dienoyl-CoA + H2O ⇌ 3-Hydroxy-2,6-dimethyl-5-methylene-heptanoyl-CoA | cytosol | 4.2.1.17 | ece:Z3604 or ecs:ECs4774 | -
Perillyl-alcohol:NAD+ oxidoreductase | Perillyl alcohol + NAD ⇌ Perillaldehyde + NADH + H+ | cytosol | 1.1.1.144 | ag:AAC25032 | -
limonene,NADPH:oxygen oxidoreductase | (+)-Limonene + NADPH + O2 + H+ → Limonene oxide + H2O + NADP | cytosol | 1.14.13.107 | mthn:4412656_02907 | -
(S)-limonene,NADH:oxygen oxidoreductase | NADH + O2 + H+ + Limonene → (4S)-Limonene-1,2-epoxide + H2O + NAD | cytosol | 1.14.13.107 | mthn:4412656_02907 | -
Limonene 1,2-Monooxygenase | NADH + O2 + H+ + (+)-Limonene → H2O + NAD + Limonene oxide | cytosol | 1.14.13.107 | mthn:4412656_02907 | -
(S)-limonene,NADPH:oxygen oxidoreductase | NADPH + O2 + H+ + Limonene → H2O + NADP + (4S)-Limonene-1,2-epoxide | cytosol | 1.14.13.107 | mthn:4412656_02907 | -
4-isopropenyl-7-methyloxepan-2-one lactonohydrolase | (4S,7R)-4-Isopropenyl-7-methyl-2-oxo-oxepanone + H2O → (3S)-6-Hydroxy-3-isopropenyl-heptanoate + H+ | cytosol | 3.1.1.83 | atn:FM020_16520 or kphy:AOZ06_24390 or lmoi:VV02_16325 or lmoi:VV02_08280 | -